One subsystem of Sinorhizobium meliloti 1021 SEED model (ModelSEED/ProjectNotebooks), a genome-scale metabolic model of Sinorhizobium meliloti 1021: 40 reactions and 21 genes.

- (R)-3-Hydroxydecanoyl-[acyl-carrier protein] ⇌ H2O + (2E)-Decenoyl-[acp] in the cytosol. (3R)-3-Hydroxybutanoyl-[acyl-carrier-protein] hydro-lyase (EC 2.3.1.85), encoded by peg.2798.
- NADPH + H+ + (2E)-Decenoyl-[acp] → NADP + Decanoyl-ACP in the cytosol. Decanoyl-[acyl-carrier protein]:malonyl-CoA (EC 1.3.1.10), encoded by peg.5110.
- H+ + Decanoyl-ACP + Malonyl-acyl-carrierprotein- → CO2 + 3-oxododecanoyl-acp + ACP in the cytosol. Decanoyl-[acyl-carrier protein]:malonyl-[acyl-carrier-protein] (EC 2.3.1.41), encoded by (peg.1541) or (peg.2438 and peg.2517) or (peg.2517 and peg.3233) or (peg.2517 and peg.466).
- NADP + D-3-Hydroxydodecanoyl-[acp] ⇌ NADPH + H+ + 3-oxododecanoyl-acp in the cytosol. (3R)-3-Hydroxydodecanoyl-[acyl-carrier-protein]:NADP+ oxidoreductase (EC 1.1.1.100), encoded by (peg.1656) or (peg.2436) or (peg.4590) or (peg.467) or (peg.765).
- Acetyl-CoA + ACP ⇌ CoA + Acetyl-ACP in the cytosol. acetyl-CoA:[acyl-carrier-protein] S-acetyltransferase (EC 2.3.1.38), encoded by (peg.2438 and peg.2517) or (peg.2517 and peg.3233) or (peg.2517 and peg.466).
- H+ + Malonyl-acyl-carrierprotein- + Acetyl-ACP → CO2 + Acetoacetyl-ACP + ACP in the cytosol. Acyl-[acyl-carrier-protein]:malonyl-[acyl-carrier-protein] (EC 2.3.1.41), encoded by (peg.1541) or (peg.2438 and peg.2517) or (peg.2517 and peg.3233) or (peg.2517 and peg.466).
- NADP + (R)-3-Hydroxybutanoyl-[acyl-carrier protein] ⇌ NADPH + H+ + Acetoacetyl-ACP in the cytosol. (3R)-3-Hydroxybutanoyl-[acyl-carrier protein]:NADP+ oxidoreductase (EC 1.1.1.100), encoded by (peg.1656) or (peg.2436) or (peg.4590) or (peg.467) or (peg.765).
- CoA + apo-ACP ⇌ Adenosine 3-5-bisphosphate + ACP in the cytosol. CoA:apo-[acyl-carrier-protein] pantetheinephosphotransferase (EC 2.7.8.7), encoded by peg.2364.
- Malonyl-CoA + ACP ⇌ CoA + Malonyl-acyl-carrierprotein- in the cytosol. malonyl-ACP:[acyl-carrier-protein] transferase (EC 2.3.1.0), encoded by peg.2435.
- H+ + Butyryl-ACP + Malonyl-acyl-carrierprotein- → CO2 + 3-Oxohexanoyl-[acp] + ACP in the cytosol. butyryl-[acyl-carrier protein]:malonyl-[acyl-carrier-protein] (EC 2.3.1.41), encoded by (peg.1541) or (peg.2438 and peg.2517) or (peg.2517 and peg.3233) or (peg.2517 and peg.466).
- NADP + D-3-Hydroxyhexanoyl-[acp] ⇌ NADPH + H+ + 3-Oxohexanoyl-[acp] in the cytosol. (3R)-3-Hydroxyhexanoyl-[acyl-carrier-protein]:NADP+ oxidoreductase (EC 1.1.1.100), encoded by (peg.1656) or (peg.2436) or (peg.4590) or (peg.467) or (peg.765).
- H+ + Myristoyl-ACP + Malonyl-acyl-carrierprotein- → CO2 + 3-oxohexadecanoyl-acp + ACP in the cytosol. Tetradecanoyl-[acyl-carrier protein]:malonyl-[acyl-carrier-protein] (EC 2.3.1.41), encoded by (peg.1541) or (peg.2438 and peg.2517) or (peg.2517 and peg.3233) or (peg.2517 and peg.466).
- NADP + R-3-hydroxypalmitoyl-acyl-carrierprotein- ⇌ NADPH + H+ + 3-oxohexadecanoyl-acp in the cytosol. (3R)-3-Hydroxypalmitoyl-[acyl-carrier-protein]:NADP+ oxidoreductase (EC 1.1.1.100), encoded by (peg.1656) or (peg.2436) or (peg.4590) or (peg.467) or (peg.765).
- H+ + Hexanoyl-ACP + Malonyl-acyl-carrierprotein- → CO2 + 3-oxooctanoyl-acp + ACP in the cytosol. hexanoyl-[acyl-carrier protein]:malonyl-[acyl-carrier-protein] (EC 2.3.1.41), encoded by (peg.1541) or (peg.2438 and peg.2517) or (peg.2517 and peg.3233) or (peg.2517 and peg.466).
- NADP + (R)-3-Hydroxyoctanoyl-[acyl-carrier protein] ⇌ NADPH + H+ + 3-oxooctanoyl-acp in the cytosol. (3R)-3-Hydroxyoctanoyl-[acyl-carrier-protein]:NADP+ oxidoreductase (EC 1.1.1.100), encoded by (peg.1656) or (peg.2436) or (peg.4590) or (peg.467) or (peg.765).
- H+ + Dodecanoyl-ACP + Malonyl-acyl-carrierprotein- → CO2 + 3-oxotetradecanoyl-acp + ACP in the cytosol. dodecanoyl-[acyl-carrier-protein]:malonyl-[acyl-carrier-protein] (EC 2.3.1.41), encoded by (peg.1541) or (peg.2438 and peg.2517) or (peg.2517 and peg.3233) or (peg.2517 and peg.466).
- NADP + HMA ⇌ NADPH + H+ + 3-oxotetradecanoyl-acp in the cytosol. (3R)-3-Hydroxytetradecanoyl-[acyl-carrier-protein]:NADP+ (EC 1.1.1.100), encoded by (peg.1656) or (peg.2436) or (peg.4590) or (peg.467) or (peg.765).
- H+ + Octanoyl-ACP + Malonyl-acyl-carrierprotein- → CO2 + 3-oxodecanoyl-acp + ACP in the cytosol. Octanoyl-[acyl-carrier protein]:malonyl-[acyl-carrier-protein] (EC 2.3.1.41), encoded by (peg.1541) or (peg.2438 and peg.2517) or (peg.2517 and peg.3233) or (peg.2517 and peg.466).
- NADP + (R)-3-Hydroxydecanoyl-[acyl-carrier protein] ⇌ NADPH + H+ + 3-oxodecanoyl-acp in the cytosol. (3R)-3-Hydroxydecanoyl-[acyl-carrier-protein]:NADP+ oxidoreductase (EC 1.1.1.100), encoded by (peg.1656) or (peg.2436) or (peg.4590) or (peg.467) or (peg.765).
- NADH + H+ + (2E)-Decenoyl-[acp] → NAD + Decanoyl-ACP in the cytosol. Decanoyl-[acyl-carrier protein]:malonyl-CoA (EC 1.3.1.9), encoded by (peg.1540) or (peg.2192).
- D-3-Hydroxyhexanoyl-[acp] ⇌ H2O + (2E)-Hexenoyl-[acp] in the cytosol. (3R)-3-Hydroxybutanoyl-[acyl-carrier-protein] hydro-lyase (EC 2.3.1.85), encoded by peg.2798.
- NADPH + H+ + (2E)-Hexenoyl-[acp] → NADP + Hexanoyl-ACP in the cytosol. Hexanoyl-[acyl-carrier protein]:oxoacyl- and enoyl-reducing and (EC 1.3.1.10), encoded by peg.5110.
- NADH + H+ + (2E)-Hexenoyl-[acp] → NAD + Hexanoyl-ACP in the cytosol. Hexanoyl-[acyl-carrier protein]:malonyl-CoA (EC 1.3.1.9), encoded by (peg.1540) or (peg.2192).
- HMA ⇌ H2O + (2E)-Tetradecenoyl-[acp] in the cytosol. (3R)-3-Hydroxypalmitoyl-[acyl-carrier-protein] hydro-lyase (EC 2.3.1.85), encoded by peg.2798.
- NADH + H+ + (2E)-Tetradecenoyl-[acp] → NAD + Myristoyl-ACP in the cytosol. Tetradecanoyl-[acyl-carrier protein]:malonyl-CoA (EC 1.3.1.9), encoded by (peg.1540) or (peg.2192).
- NADPH + H+ + (2E)-Tetradecenoyl-[acp] → NADP + Myristoyl-ACP in the cytosol. Tetradecanoyl-[acyl-carrier protein]:malonyl-CoA (EC 1.3.1.10), encoded by peg.5110.
- (R)-3-Hydroxyoctanoyl-[acyl-carrier protein] ⇌ H2O + (2E)-Octenoyl-[acp] in the cytosol. (3R)-3-Hydroxybutanoyl-[acyl-carrier-protein] hydro-lyase (EC 2.3.1.85), encoded by peg.2798.
- NADPH + H+ + (2E)-Octenoyl-[acp] → NADP + Octanoyl-ACP in the cytosol. Octanoyl-[acyl-carrier protein]:malonyl-CoA (EC 1.3.1.10), encoded by peg.5110.
- NADH + H+ + (2E)-Octenoyl-[acp] → NAD + Octanoyl-ACP in the cytosol. Octanoyl-[acyl-carrier protein]:malonyl-CoA (EC 1.3.1.9), encoded by (peg.1540) or (peg.2192).
- R-3-hydroxypalmitoyl-acyl-carrierprotein- ⇌ H2O + (2E)-Hexadecenoyl-[acp] in the cytosol. (3R)-3-Hydroxypalmitoyl-[acyl-carrier-protein] hydro-lyase (EC 2.3.1.85), encoded by peg.2798.
- NADH + H+ + (2E)-Hexadecenoyl-[acp] → NAD + hexadecanoyl-acp in the cytosol. Hexadecanoyl-[acyl-carrier protein]:malonyl-CoA (EC 1.3.1.9), encoded by (peg.1540) or (peg.2192).
- NADPH + H+ + (2E)-Hexadecenoyl-[acp] → NADP + hexadecanoyl-acp in the cytosol. Hexadecanoyl-[acyl-carrier protein:malonyl-CoA (EC 1.3.1.10), encoded by peg.5110.
- (R)-3-Hydroxybutanoyl-[acyl-carrier protein] ⇌ H2O + But-2-enoyl-[acyl-carrier protein] in the cytosol. (3R)-3-Hydroxybutanoyl-[acyl-carrier-protein] hydro-lyase (EC 4.2.1.58), encoded by peg.2798.
- NADH + H+ + But-2-enoyl-[acyl-carrier protein] → NAD + Butyryl-ACP in the cytosol. Butyryl-[acyl-carrier protein]:malonyl-CoA (EC 1.3.1.9), encoded by (peg.1540) or (peg.2192).
- NADPH + H+ + But-2-enoyl-[acyl-carrier protein] → NADP + Butyryl-ACP in the cytosol. Butyryl-[acyl-carrier protein]:malonyl-CoA (EC 1.3.1.10), encoded by peg.5110.
- D-3-Hydroxydodecanoyl-[acp] ⇌ H2O + (2E)-Dodecenoyl-[acp] in the cytosol. (3R)-3-Hydroxybutanoyl-[acyl-carrier-protein] hydro-lyase (EC 2.3.1.85), encoded by peg.2798.
- NADH + H+ + (2E)-Dodecenoyl-[acp] → NAD + Dodecanoyl-ACP in the cytosol. Dodecanoyl-[acyl-carrier protein]:malonyl-CoA (EC 1.3.1.9), encoded by (peg.1540) or (peg.2192).
- NADPH + H+ + (2E)-Dodecenoyl-[acp] → NADP + Dodecanoyl-ACP in the cytosol. Dodecanoyl-[acyl-carrier protein]: malonyl-CoA (EC 1.3.1.10), encoded by peg.5110.
- Acetyl-CoA + Carboxybiotin-carboxyl-carrier protein ⇌ Malonyl-CoA + Holo-[carboxylase] in the cytosol. Acetyl-CoA:carbon-dioxide ligase (ADP-forming) (EC 6.4.1.2), encoded by peg.1324 and peg.3976.
- ATP + H2CO3 + Holo-[carboxylase] ⇌ ADP + Phosphate + H+ + Carboxybiotin-carboxyl-carrier protein in the cytosol. biotin-carboxyl-carrier-protein:carbon-dioxide ligase (ADP-forming) (EC 6.3.4.14), encoded by peg.2574 and peg.2613 and peg.2614.

Subsystem: Fatty Acid Biosynthesis FASII